beta-alanine degradation II in an organism or community that the file does not name
Subsystem of C_difficile_630 (cumbof/muODE), a genome-scale metabolic model of an organism or community that the file does not name. It holds 3 reactions and 1 gene.

1. 3-Oxopropanoate:NAD+ oxidoreductase (decarboxylating, CoA-acetylating) (rxn00501_c0), EC 1.2.1.18
   NAD + CoA + 3-Oxopropanoate => CO2 + NADH + Acetyl-CoA  (cytosol)
   Genes: NC_009089_1_594

2. 3-Oxopropanoate:NADP+ oxidoreductase (decarboxylating, CoA-acetylating) (rxn00502_c0), EC 1.2.1.18
   NADP + CoA + 3-Oxopropanoate => CO2 + NADPH + Acetyl-CoA  (cytosol)
   Genes: NC_009089_1_594

3. 3-oxopropanoate:NADP+ oxidoreductase (CoA-malonylating) (rxn00532_c0), EC 1.2.1.18
   NADP + CoA + 3-Oxopropanoate <=> H+ + NADPH + Malonyl-CoA  (cytosol)
   Genes: NC_009089_1_594